Cardiolipin Biosynthesis CL(19:iso/19:0cycw8/19:iso/19:0cycw8) (SMP0676625)

Organism: Shewanella denitrificans (strain OS217 / ATCC BAA-1090 / DSM 15013)
Category: Metabolite Pathway / Metabolic
Propagated by homology from SMP0631084

Description
Phospholipids are membrane components in E. coli. The major phospholipids of E. coli are phosphatidylethanolamine, phosphatidylglycerol, and cardiolipin. All phospholipids contain sn-glycerol-3-phosphate esterified with fatty acids at the sn-1 and sn-2 positions. The reaction starts from a glycerone phosphate (dihydroxyacetone phosphate) produced in glycolysis. The glycerone phosphate is transformed into an sn-glycerol 3-phosphate (glycerol 3 phosphate) by NADPH-driven glycerol-3-phosphate dehydrogenase. sn-Glycerol 3-phosphate is transformed to a 1-acyl-sn-glycerol 3-phosphate (lysophosphatidic acid). This can be achieved by an sn-glycerol-3-phosphate acyltransferase that interacts either with a long-chain acyl-CoA or with an acyl-[acp]. The 1-acyl-sn-glycerol 3-phosphate is transformed into a 1,2-diacyl-sn-glycerol 3-phosphate (phosphatidic acid) through a 1-acylglycerol-3-phosphate O-acyltransferase. This compound is then converted into a CPD-diacylglycerol through a CTP phosphatidate cytididyltransferase. CPD-diacylglycerol can be transformed either into an L-1-phosphatidylserine or an L-1-phosphatidylglycerol-phosphate through a phosphatidylserine synthase or a phosphatidylglycerophosphate synthase, respectively. The L-1-phosphatidylserine transforms into L-1-phosphatidylethanolamine through a phosphatidylserine decarboxylase. On the other hand, L-1-phosphatidylglycerol-phosphate gets transformed into an L-1-phosphatidyl-glycerol through a phosphatidylglycerophosphatase. These 2 products combine to produce a cardiolipin and an ethanolamine. The L-1 phosphatidyl-glycerol can also interact with cardiolipin synthase resulting in a glycerol and a cardiolipin.